One subsystem of Path2Models BMID000000142611, a genome-scale metabolic model of Chlamydia trachomatis L2b/UCH-2: 13 reactions and 6 genes.
The model assigns no subsystems; reactions are grouped by the KEGG pathway of their KEGG reaction, so a group may be only a fragment of its pathway. Arrows are two-way because the pipeline did not curate directions.

reaction | equation | compartment | EC | gene rule | PMID
dihydrofolate:NAD+ oxidoreductase | H(+) + NADH(2-) + folate <=> dihydrofolate(2-) + NAD(+) | intracellular | 1.5.1.3 | L2BUCH2_00642 | -
5,6,7,8-tetrahydrofolate:NAD+ oxidoreductase | H(+) + NADH(2-) + dihydrofolate(2-) <=> (6S)-5,6,7,8-tetrahydrofolate + NAD(+) | intracellular | 1.5.1.3 | L2BUCH2_00642 | -
5,6,7,8-tetrahydrofolate:NAD+ oxidoreductase | 2 H(+) + 2 NADH(2-) + folate <=> (6S)-5,6,7,8-tetrahydrofolate + 2 NAD(+) | intracellular | 1.5.1.3 | L2BUCH2_00642 | -
5,6,7,8-tetrahydrofolate:NADP+ oxidoreductase | H(+) + dihydrofolate(2-) + NADPH <=> NADP(+) + (6S)-5,6,7,8-tetrahydrofolate | intracellular | 1.5.1.3 | L2BUCH2_00642 or MetaCyc_GJU4_645_MONOMER | -
dihydrofolate:NADP+ oxidoreductase | H(+) + NADPH + folate <=> dihydrofolate(2-) + NADP(+) | intracellular | 1.5.1.3 | L2BUCH2_00642 | -
7,8-dihydropteroate:L-glutamate ligase (ADP-forming) | H(+) + dihydrofolate(2-) + ADP + phosphate <=> ATP + L-glutamate + 7,8-dihydropteroate | intracellular | 6.3.2.12, 6.3.2.17 | - | -
2-amino-4-hydroxy-6-hydroxymethyl-7,8-dihydropteridine-diphosphate:4-aminobenzoate 2-amino-4-hydroxydihydropteridine-6-methenyltransferase | 2-Amino-4-hydroxy-6-hydroxymethyl-7,8-dihydropteridine diphosphate + 4-aminobenzoate <=> diphosphate(3-) + 7,8-dihydropteroate | intracellular | 2.5.1.15 | L2BUCH2_00643 | -
2-amino-4-hydroxy-6-hydroxymethyl-7,8-dihydropteridine:4-aminobenzoate 2-amino-4-hydroxydihydropteridine-6-methenyltransferase | H2O + 7,8-dihydropteroate <=> 4-aminobenzoate + 2-amino-6-(hydroxymethyl)-7,8-dihydropteridin-4-ol | intracellular | 2.5.1.15 | L2BUCH2_00643 | -
ATP:2-amino-4-hydroxy-6-hydroxymethyl-7,8-dihydropteridine 6'-pyrophosphotransferase | H(+) + 2-Amino-4-hydroxy-6-hydroxymethyl-7,8-dihydropteridine diphosphate + AMP <=> ATP + 2-amino-6-(hydroxymethyl)-7,8-dihydropteridin-4-ol | intracellular | 2.7.6.3 | L2BUCH2_00643 or MetaCyc_GJU4_646_MONOMER | -
2-amino-4-hydroxy-6-(D-erythro-1,2,3-trihydroxypropyl)-7,8-dihydropteridine glycolaldehyde-lyase | 7,8-dihydroneopterin <=> glycolaldehyde + 2-amino-6-(hydroxymethyl)-7,8-dihydropteridin-4-ol | intracellular | 4.1.2.25 | L2BUCH2_00644 or MetaCyc_GJU4_647_MONOMER | -
R04638 | H2O + 7,8-dihydroneopterin 3'-triphosphate(4-) <=> H(+) + diphosphate(3-) + 7,8-dihydroneopterin 3'-phosphate(2-) | intracellular | 3.6.1.-, 3.6.1.n4 | - | -
R04621 | phosphate + 7,8-dihydroneopterin <=> 7,8-dihydroneopterin 3'-phosphate(2-) + H2O | intracellular | 3.6.1.- | - | -
5,6,7,8-tetrahydrofolate:NADP+ oxidoreductase | 2 H(+) + 2 NADPH + folate <=> 2 NADP(+) + (6S)-5,6,7,8-tetrahydrofolate | intracellular | 1.5.1.3 | L2BUCH2_00642 | -

Subsystem: Folate biosynthesis